Pathway: Metabolic pathways - Geomonas paludis (part 6 of 6)
KEGG pathway gpl01100
Organism: Geomonas paludis (Prokaryotes > Bacteria > Thermodesulfobacteriota > Geomonas)
Genes are placed on KEGG's reference pathway by orthology. The organism may not use every step.

Further reactions
  UMP <=> Uracil. UMP + Diphosphate <=> Uracil + 5-Phospho-alpha-D-ribose 1-diphosphate (R00966, EC 2.4.2.9). Catalysed by uracil phosphoribosyltransferase: upp (M1B72_19425); pyrimidine operon attenuation protein / uracil phosphoribosyltransferase: pyrR (M1B72_09415).
  Thiamin diphosphate <=> Thiamin monophosphate. Thiamin diphosphate + H2O <=> Thiamin monophosphate + Orthophosphate (R00615, EC 3.6.1.-). Catalysed by ribosome biogenesis GTPase / thiamine phosphate phosphatase: rsgA.
  Thiamin diphosphate <=> Thiamin triphosphate. Thiamin diphosphate + ADP <=> Thiamin triphosphate + AMP (R11319, EC 2.7.4.3). Catalysed by adenylate kinase: M1B72_04510.
  Inositol 1-phosphate <=> myo-Inositol. Inositol 1-phosphate + H2O <=> myo-Inositol + Orthophosphate (R01185, EC 3.1.3.25). Catalysed by myo-inositol-1(or 4)-monophosphatase: M1B72_07450.
  Menaquinone <=> Menaquinol. Menaquinone + H+ + NADH <=> Menaquinol + NAD+ (R02964, EC 1.6.5.2). Catalysed by NAD(P)H dehydrogenase (quinone): M1B72_06885.
  2-Polyprenyl-6-methoxy-1,4-benzoquinone <=> 2-Polyprenyl-3-methyl-6-methoxy-1,4-benzoquinone. 2-Polyprenyl-6-methoxy-1,4-benzoquinone + S-Adenosyl-L-methionine <=> 2-Polyprenyl-3-methyl-6-methoxy-1,4-benzoquinone + S-Adenosyl-L-homocysteine (R08774). Catalysed by demethylmenaquinone methyltransferase / 2-methoxy-6-polyprenyl-1,4-benzoquinol methylase: ubiE.
  Links Ubiquinol and Ubiquinone. 2 Ubiquinol + Oxygen + 4 H+ <=> 2 Ubiquinone + 2 H2O + 4 H+ (R11325, EC 7.1.1.7). Catalysed by cytochrome bd ubiquinol oxidase subunit I: M1B72_06050, M1B72_11780; cytochrome bd ubiquinol oxidase subunit II: cydB (M1B72_06055), M1B72_11775.
  meso-2,6-Diaminoheptanedioate <=> UDP-N-acetylmuramoyl-L-alanyl-gamma-D-glutamyl-meso-2,6-diaminopimelate. ATP + UDP-N-acetylmuramoyl-L-alanyl-D-glutamate + meso-2,6-Diaminoheptanedioate <=> ADP + Orthophosphate + UDP-N-acetylmuramoyl-L-alanyl-gamma-D-glutamyl-meso-2,6-diaminopimelate (R02788, EC 6.3.2.13). Catalysed by UDP-N-acetylmuramoyl-L-alanyl-D-glutamate--2,6-diaminopimelate ligase: M1B72_19305.
  UDP-N-acetylmuramoyl-L-alanyl-gamma-D-glutamyl-meso-2,6-diaminopimelate <=> UDP-N-acetylmuramoyl-L-alanyl-D-glutamyl-6-carboxy-L-lysyl-D-alanyl-D-alanine. ATP + UDP-N-acetylmuramoyl-L-alanyl-gamma-D-glutamyl-meso-2,6-diaminopimelate + D-Alanyl-D-alanine <=> ADP + Orthophosphate + UDP-N-acetylmuramoyl-L-alanyl-D-glutamyl-6-carboxy-L-lysyl-D-alanyl-D-alanine (R04617, EC 6.3.2.10). Catalysed by UDP-N-acetylmuramoyl-tripeptide--D-alanyl-D-alanine ligase: M1B72_19300.
  UDP-N-acetylmuramoyl-L-alanyl-D-glutamyl-6-carboxy-L-lysyl-D-alanyl-D-alanine <=> Undecaprenyl-diphospho-N-acetylmuramoyl-L-alanyl-D-glutamyl-meso-2,6-diaminopimeloyl-D-alanyl-D-alanine. UDP-N-acetylmuramoyl-L-alanyl-D-glutamyl-6-carboxy-L-lysyl-D-alanyl-D-alanine + di-trans,poly-cis-Undecaprenyl phosphate <=> UMP + Undecaprenyl-diphospho-N-acetylmuramoyl-L-alanyl-D-glutamyl-meso-2,6-diaminopimeloyl-D-alanyl-D-alanine (R05630, EC 2.7.8.13). Catalysed by phospho-N-acetylmuramoyl-pentapeptide-transferase: mraY (M1B72_19295).
  Undecaprenyl-diphospho-N-acetylmuramoyl-L-alanyl-D-glutamyl-meso-2,6-diaminopimeloyl-D-alanyl-D-alanine <=> Undecaprenyl-diphospho-N-acetylmuramoyl-(N-acetylglucosamine)-L-alanyl-D-glutamyl-meso-2,6-diaminopimeloyl-D-alanyl-D-alanine. Undecaprenyl-diphospho-N-acetylmuramoyl-L-alanyl-D-glutamyl-meso-2,6-diaminopimeloyl-D-alanyl-D-alanine + UDP-N-acetyl-alpha-D-glucosamine <=> Undecaprenyl-diphospho-N-acetylmuramoyl-(N-acetylglucosamine)-L-alanyl-D-glutamyl-meso-2,6-diaminopimeloyl-D-alanyl-D-alanine + UDP (R05032, EC 2.4.1.227). Catalysed by UDP-N-acetylglucosamine--N-acetylmuramyl-(pentapeptide) pyrophosphoryl-undecaprenol N-acetylglucosamine transferase: murG (M1B72_19280).
  UDP-glucose <=> D-Glucose 1-phosphate. UDP-glucose + H2O <=> UMP + D-Glucose 1-phosphate (R00287, EC 3.6.1.9). Catalysed by nucleoside triphosphate diphosphatase: mazG.
  UDP-glucose <=> alpha,alpha'-Trehalose 6-phosphate. UDP-glucose + alpha-D-Glucose 6-phosphate <=> UDP + alpha,alpha'-Trehalose 6-phosphate (R02737, EC 2.4.1.15). Catalysed by trehalose 6-phosphate synthase: M1B72_20465.
  alpha,alpha'-Trehalose 6-phosphate <=> alpha,alpha-Trehalose. alpha,alpha'-Trehalose 6-phosphate + H2O <=> alpha,alpha-Trehalose + Orthophosphate (R02778, EC 3.1.3.12). Catalysed by trehalose 6-phosphate phosphatase: otsB (M1B72_20460).
  Phenylacetyl-CoA <=> Phenylacetic acid. Phenylacetyl-CoA + H2O <=> Phenylacetic acid + CoA (R09840, EC 3.1.2.-). Catalysed by acyl-CoA thioesterase: M1B72_10435.
  Formylanthranilate <=> Anthranilate. Formylanthranilate + H2O <=> Formate + Anthranilate (R00988, EC 3.5.1.9). Catalysed by arylformamidase: M1B72_02775.
  3-Hydroxyanthranilate <=> Cinnavalininate. 2 3-Hydroxyanthranilate + 4 Oxygen <=> Cinnavalininate + 2 Superoxide + 2 Hydrogen peroxide + 2 H+ (R02670, EC 1.11.1.21). Catalysed by catalase-peroxidase: katG.
  Nicotinate D-ribonucleotide <=> Nicotinate. Nicotinate D-ribonucleotide + Diphosphate + ADP + Orthophosphate <=> Nicotinate + 5-Phospho-alpha-D-ribose 1-diphosphate + ATP + H2O + H+ (R01724, EC 6.3.4.21). Catalysed by nicotinate phosphoribosyltransferase: M1B72_12060.
  Nicotinate <=> Nicotinamide. Nicotinamide + H2O <=> Nicotinate + Ammonia (R01268, EC 3.5.1.19). Catalysed by nicotinamidase/pyrazinamidase: M1B72_12065.
  Nicotinate D-ribonucleotide <=> Deamino-NAD+. Deamino-NAD+ + H2O <=> AMP + Nicotinate D-ribonucleotide (R03004, EC 3.6.1.22, 3.6.1.9). Catalysed by NAD+ diphosphatase: nudC (M1B72_12390); nucleoside triphosphate diphosphatase: mazG.
  Nicotinate D-ribonucleotide <=> Nicotinate D-ribonucleoside. Nicotinate D-ribonucleotide + H2O <=> Nicotinate D-ribonucleoside + Orthophosphate (R03346, EC 3.1.3.5). Catalysed by 5'/3'-nucleotidase: surE.
  NAD+ <=> NADP+. ATP + NAD+ <=> ADP + NADP+ (R00104, EC 2.7.1.23). Catalysed by NAD+ kinase: M1B72_12265.
  dGDP <=> dGTP. dGTP + Pyruvate <=> dGDP + Phosphoenolpyruvate (R01858, EC 2.7.1.40). Catalysed by pyruvate kinase: pyk.
  dGDP <=> dGMP. ATP + dGMP <=> ADP + dGDP (R02090, EC 2.7.4.8). Catalysed by guanylate kinase: gmk.
  dCDP <=> dCMP. ATP + dCMP <=> ADP + dCDP (R01665, EC 2.7.4.25). Catalysed by CMP/dCMP kinase: cmk.
  L-Alanine <=> Pyruvate. L-Alanine + NAD+ + H2O <=> Pyruvate + Ammonia + NADH + H+ (R00396, EC 1.4.1.1). Catalysed by alanine dehydrogenase: ald (M1B72_05305).
  L-Alanine <=> D-Alanine (R00401, EC 5.1.1.1). Catalysed by alanine racemase: alr (M1B72_03270).
  Formate <=> CO2. Formate + NAD+ <=> H+ + CO2 + NADH (R00519, EC 1.17.1.9). Catalysed by formate dehydrogenase major subunit: fdnG (M1B72_10345), fdnG (M1B72_10825); formate dehydrogenase iron-sulfur subunit: M1B72_10350, M1B72_10830.
  Formate <=> CO2. Formate + Coenzyme F420 <=> CO2 + Reduced coenzyme F420 (R10797, EC 1.17.98.3). Catalysed by formate dehydrogenase (coenzyme F420) beta subunit: M1B72_00020.
  Indole <=> L-Tryptophan. L-Serine + Indole <=> L-Tryptophan + H2O (R00674, EC 4.2.1.20). Catalysed by tryptophan synthase alpha chain: trpA; tryptophan synthase beta chain: trpB; tryptophan synthase beta chain: M1B72_12085.
  O-Phospho-L-serine <=> L-Cysteine. O-Phospho-L-serine + Hydrogen sulfide <=> L-Cysteine + Orthophosphate (R07274, EC 2.5.1.47). Catalysed by cysteine synthase: cysK.
  Thymine <=> Thymidine. Thymidine + Orthophosphate <=> Thymine + 2-Deoxy-D-ribose 1-phosphate (R01570, EC 2.4.2.2). Catalysed by purine/pyrimidine-nucleoside phosphorylase: M1B72_15485.
  dTTP <=> dTMP. dTTP + H2O <=> dTMP + Diphosphate (R11323, EC 3.6.1.9, 3.6.1.-). Catalysed by nucleoside triphosphate diphosphatase: mazG; nucleoside triphosphate pyrophosphatase: M1B72_13765.
  Thymidine <=> dTMP. dTMP + H2O <=> Thymidine + Orthophosphate (R01569, EC 3.1.3.5). Catalysed by 5'/3'-nucleotidase: surE.
  7,8-Diaminononanoate <=> 8-Amino-7-(carboxyamino)nonanoate. 7,8-Diaminononanoate + CO2 <=> 8-Amino-7-(carboxyamino)nonanoate (R12933, EC 6.3.3.3). Catalysed by dethiobiotin synthetase: bioD.
  3-Hydroxypimeloyl-CoA <=> 3-Oxopimeloyl-CoA. 3-Hydroxypimeloyl-CoA + NAD+ <=> 3-Oxopimeloyl-CoA + NADH + H+ (R05305, EC 1.1.1.35). Catalysed by 3-hydroxyacyl-CoA dehydrogenase: M1B72_11140.
  3-Oxopimeloyl-CoA <=> Glutaryl-CoA. 3-Oxopimeloyl-CoA + CoA <=> Glutaryl-CoA + Acetyl-CoA (R05586, EC 2.3.1.16). Catalysed by acetyl-CoA acyltransferase: M1B72_11135.
  Biotin <=> Biotinyl-5'-AMP. ATP + Biotin <=> Diphosphate + Biotinyl-5'-AMP (R01074, EC 6.3.4.15). Catalysed by BirA family transcriptional regulator, biotin operon repressor / biotin---[acetyl-CoA-carboxylase] ligase: M1B72_10080.
  Biotinyl-5'-AMP <=> Holo-[carboxylase]. Biotinyl-5'-AMP + Apo-[carboxylase] <=> AMP + Holo-[carboxylase] (R05145, EC 6.3.4.15). Catalysed by BirA family transcriptional regulator, biotin operon repressor / biotin---[acetyl-CoA-carboxylase] ligase: M1B72_10080.
  HCO3- <=> CO2. HCO3- + H+ <=> CO2 + H2O (R10092, EC 4.2.1.1). Catalysed by carbonic anhydrase: M1B72_05265, M1B72_09370, M1B72_14105.
  alpha-Maltose 1-phosphate <=> Amylose. alpha-Maltose 1-phosphate + Amylose(n) <=> Orthophosphate + Amylose(n+2) (R09994, EC 2.4.99.16). Catalysed by starch synthase (maltosyl-transferring): M1B72_21660.
  Starch <=> Dextrin. Starch <=> Dextrin + Maltose (R02112, EC 3.2.1.1). Catalysed by maltose alpha-D-glucosyltransferase / alpha-amylase: treS (M1B72_21655).
  Maltodextrin <=> Maltose. Maltodextrin + H2O <=> Maltose (R11262, EC 3.2.1.1). Catalysed by maltose alpha-D-glucosyltransferase / alpha-amylase: treS.
  Maltose <=> alpha,alpha-Trehalose (R01557, EC 5.4.99.16). Catalysed by maltose alpha-D-glucosyltransferase / alpha-amylase: treS.
  Maltose <=> D-Glucose. Amylose + n D-Glucose <=> n Maltose (R05196, EC 2.4.1.25). Catalysed by 4-alpha-glucanotransferase: malQ.
  Tetrahydrobiopterin <=> 7,8-Dihydrobiopterin. Tetrahydrobiopterin + NADP+ <=> 7,8-Dihydrobiopterin + NADPH + H+ (R11765, EC 1.5.1.3). Catalysed by dihydrofolate reductase: M1B72_14185.
  O-Acetyl-L-serine <=> S-Sulfo-L-cysteine. O-Acetyl-L-serine + Thiosulfate <=> S-Sulfo-L-cysteine + Acetate (R03132, EC 2.5.1.144). Catalysed by S-sulfo-L-cysteine synthase (O-acetyl-L-serine-dependent): M1B72_15945.
  Reduced FMN <=> Prenylated FMNH2. Dimethylallyl phosphate + Reduced FMN <=> Prenylated FMNH2 + Orthophosphate (R11225, EC 2.5.1.129). Catalysed by flavin prenyltransferase: M1B72_20785.
  Molybdoenzyme molybdenum cofactor <=> Guanylyl molybdenum cofactor. Molybdoenzyme molybdenum cofactor + GTP <=> Guanylyl molybdenum cofactor + Diphosphate (R11581, EC 2.7.7.77). Catalysed by molybdopterin-guanine dinucleotide biosynthesis protein: M1B72_15450.
  Propanoate <=> Propanoyl-CoA. ATP + Propanoate + CoA <=> AMP + Diphosphate + Propanoyl-CoA (R00925, EC 6.2.1.1). Catalysed by acetyl-CoA synthetase: M1B72_05085.
  Propanoate <=> Propanoyl phosphate. ATP + Propanoate <=> ADP + Propanoyl phosphate (R01353, EC 2.7.2.1). Catalysed by acetate kinase: M1B72_10300, M1B72_20100.
  D-Tagatose 6-phosphate <=> D-Tagatose 1,6-bisphosphate. D-Tagatose 6-phosphate + ATP <=> D-Tagatose 1,6-bisphosphate + ADP (R03236, EC 2.7.1.11). Catalysed by 6-phosphofructokinase 1: pfkA; ATP-dependent phosphofructokinase / diphosphate-dependent phosphofructokinase: M1B72_14290, M1B72_15265.
  D-Tagatose 6-phosphate <=> D-Tagatose 1,6-bisphosphate. CTP + D-Tagatose 6-phosphate <=> CDP + D-Tagatose 1,6-bisphosphate (R03237, EC 2.7.1.11). Catalysed by 6-phosphofructokinase 1: pfkA.
  D-Tagatose 6-phosphate <=> D-Tagatose 1,6-bisphosphate. UTP + D-Tagatose 6-phosphate <=> UDP + D-Tagatose 1,6-bisphosphate (R03238, EC 2.7.1.11). Catalysed by 6-phosphofructokinase 1: pfkA.
  D-Tagatose 6-phosphate <=> D-Tagatose 1,6-bisphosphate. ITP + D-Tagatose 6-phosphate <=> IDP + D-Tagatose 1,6-bisphosphate (R03239, EC 2.7.1.11). Catalysed by 6-phosphofructokinase 1: pfkA.
  myo-Inositol 4-phosphate <=> myo-Inositol. myo-Inositol 4-phosphate + H2O <=> myo-Inositol + Orthophosphate (R01186, EC 3.1.3.25). Catalysed by myo-inositol-1(or 4)-monophosphatase: M1B72_07450.
  Agmatine <=> N-Carbamoylputrescine. Agmatine + H2O <=> N-Carbamoylputrescine + Ammonia (R01416, EC 3.5.3.12). Catalysed by agmatine deiminase: M1B72_12395.
  N-Carbamoylputrescine <=> Putrescine. N-Carbamoylputrescine + H2O <=> Putrescine + CO2 + Ammonia (R01152, EC 3.5.1.53). Catalysed by N-carbamoylputrescine amidase: M1B72_12400.
  Putrescine <=> 4-Aminobutyraldehyde. Putrescine + 2-Oxoglutarate <=> 4-Aminobutyraldehyde + L-Glutamate (R01155, EC 2.6.1.82). Catalysed by putrescine aminotransferase: M1B72_11700, M1B72_11735.
  Agmatine <=> N1-[(S)-3-amino-3-carboxypropyl]agmatine. N1-[(S)-3-amino-3-carboxypropyl]agmatine + NADP+ + H2O <=> Agmatine + L-Aspartate 4-semialdehyde + NADPH + H+ (R13291, EC 1.5.1.55). Catalysed by carboxyaminopropylagmatine dehydrogenase: M1B72_14760.
  N1-[(S)-3-amino-3-carboxypropyl]agmatine <=> N1-(3-Aminopropyl)agmatine. N1-[(S)-3-amino-3-carboxypropyl]agmatine <=> N1-(3-Aminopropyl)agmatine + CO2 (R13284, EC 4.1.1.127). Catalysed by carboxyaminopropylagmatine decarboxylase: nspC (M1B72_14755).
  5-Hydroxy-N-formylkynurenine <=> 5-Hydroxykynurenine. 5-Hydroxy-N-formylkynurenine + H2O <=> 5-Hydroxykynurenine + Formate (R04911, EC 3.5.1.9). Catalysed by arylformamidase: M1B72_02775.
  3,4-Dihydroxymandelaldehyde <=> 3,4-Dihydroxyphenylethyleneglycol. 3,4-Dihydroxyphenylethyleneglycol + NAD+ <=> 3,4-Dihydroxymandelaldehyde + NADH + H+ (R04880, EC 1.1.1.1). Catalysed by alcohol dehydrogenase: M1B72_06475.
  Creatinine <=> Creatine. Creatinine + H2O <=> Creatine (R01884, EC 3.5.2.10). Catalysed by creatinine amidohydrolase: M1B72_11080.
  L-Glutamate 5-semialdehyde <=> L-Glutamate. L-Glutamate 5-semialdehyde + NAD+ + H2O <=> L-Glutamate + NADH + H+ (R00245, EC 1.2.1.88). Catalysed by RHH-type transcriptional regulator, proline utilization regulon repressor / proline dehydrogenase / delta 1-pyrroline-5-carboxylate dehydrogenase: pruA.
  3'-Phosphoadenylyl sulfate <=> Adenylyl sulfate. 3'-Phosphoadenylyl sulfate + H2O <=> Adenylyl sulfate + Orthophosphate (R00508, EC 3.1.3.7). Catalysed by bifunctional oligoribonuclease and PAP phosphatase NrnA: M1B72_06240.
  UDP-L-arabinose <=> UDP-L-arabinofuranose (R09009, EC 5.4.99.9). Catalysed by UDP-galactopyranose mutase: glf.
  sn-Glycerol 3-phosphate <=> Glycerone phosphate. sn-Glycerol 3-phosphate + NAD+ <=> Glycerone phosphate + NADH + H+ (R00842, EC 1.1.1.94). Catalysed by glycerol-3-phosphate dehydrogenase (NAD(P)+): M1B72_00115.
  sn-Glycerol 3-phosphate <=> Glycerone phosphate. sn-Glycerol 3-phosphate + NADP+ <=> Glycerone phosphate + NADPH + H+ (R00844, EC 1.1.1.94). Catalysed by glycerol-3-phosphate dehydrogenase (NAD(P)+): M1B72_00115.
  sn-Glycerol 3-phosphate <=> Glycerol. ATP + Glycerol <=> ADP + sn-Glycerol 3-phosphate (R00847, EC 2.7.1.30). Catalysed by glycerol kinase: glpK (M1B72_17160).
  sn-Glycerol 3-phosphate <=> Glycerone phosphate. sn-Glycerol 3-phosphate + FAD <=> Glycerone phosphate + FADH2 (R00848, EC 1.1.5.3). Catalysed by glycerol-3-phosphate dehydrogenase: M1B72_17155.
  sn-Glycerol 3-phosphate <=> 1-Acyl-sn-glycerol 3-phosphate. Acyl phosphate + sn-Glycerol 3-phosphate <=> 1-Acyl-sn-glycerol 3-phosphate + Orthophosphate (R12241, EC 2.3.1.275). Catalysed by acyl phosphate:glycerol-3-phosphate acyltransferase: plsY (M1B72_18830).
  1,2-Diacyl-sn-glycerol <=> Phosphatidate. ATP + 1,2-Diacyl-sn-glycerol <=> ADP + Phosphatidate (R02240, EC 2.7.1.107). Catalysed by diacylglycerol kinase (ATP): M1B72_17380.
  4-Deoxy-L-threo-hex-4-enopyranuronate <=> 5-Dehydro-4-deoxy-D-glucuronate (R13196, EC 4.2.99.25). Catalysed by unsaturated pyranuronate lyase: M1B72_16835.
  CDP-diacylglycerol <=> Phosphatidylglycerophosphate. CDP-diacylglycerol + sn-Glycerol 3-phosphate <=> CMP + Phosphatidylglycerophosphate (R01801, EC 2.7.8.5). Catalysed by CDP-diacylglycerol---glycerol-3-phosphate 3-phosphatidyltransferase: pgsA (M1B72_09280).
  Phosphatidylglycerophosphate <=> Phosphatidylglycerol. Phosphatidylglycerophosphate + H2O <=> Phosphatidylglycerol + Orthophosphate (R02029, EC 3.1.3.27). Catalysed by phosphatidylglycerophosphatase A: M1B72_02455.
  Cardiolipin <=> Phosphatidylglycerol. 2 Phosphatidylglycerol <=> Cardiolipin + Glycerol (R07390, EC 2.7.8.-). Catalysed by cardiolipin synthase A/B: cls (M1B72_02900), M1B72_14175.
  D-Glucose 6-phosphate <=> D-Glucose. ATP + D-Glucose <=> ADP + D-Glucose 6-phosphate (R00299, EC 2.7.1.2). Catalysed by glucokinase: glk; glucokinase: M1B72_06335.
  D-Glucose 6-phosphate <=> D-Fructose 6-phosphate (R00771, EC 5.3.1.9). Catalysed by glucose-6-phosphate isomerase: M1B72_03565.
  Cys-Gly <=> Glycine + L-Cysteine. Cys-Gly + H2O <=> L-Cysteine + Glycine (R00899, EC 3.4.11.1, 3.4.11.2, 3.4.13.-). Catalysed by leucyl aminopeptidase: M1B72_13850; aminopeptidase N: pepN (M1B72_20610); dipeptidase D: M1B72_17260.
  R-S-Cysteinylglycine <=> S-Substituted L-cysteine. R-S-Cysteinylglycine + H2O <=> S-Substituted L-cysteine + Glycine (R04951, EC 3.4.11.1, 3.4.11.2, 3.4.13.-). Catalysed by leucyl aminopeptidase: M1B72_13850; aminopeptidase N: pepN; dipeptidase D: M1B72_17260.
  Nitroalkane <=> Nitrite. Ethylnitronate + Oxygen + Reduced FMN <=> Acetaldehyde + Nitrite + FMN + H2O (R00025, EC 1.13.12.16). Catalysed by nitronate monooxygenase: M1B72_06440.
  L-Asparagine <=> L-Aspartate. ATP + L-Aspartate + L-Glutamine + H2O <=> AMP + Diphosphate + L-Asparagine + L-Glutamate (R00578, EC 6.3.5.4). Catalysed by asparagine synthase (glutamine-hydrolysing): asnB (M1B72_01960), asnB (M1B72_04915), asnB (M1B72_07965).
  ITP <=> IMP. ITP + H2O <=> IMP + Diphosphate (R00720, EC 3.6.1.66). Catalysed by XTP/dITP diphosphohydrolase: M1B72_05615; nucleoside triphosphate diphosphatase: mazG.
  ITP <=> IDP. ATP + IDP <=> ADP + ITP (R00722, EC 2.7.4.6). Catalysed by nucleoside-diphosphate kinase: ndk.
  Ethanol <=> Acetaldehyde. Ethanol + NADP+ <=> Acetaldehyde + NADPH + H+ (R00746, EC 1.1.1.2). Catalysed by alcohol dehydrogenase (NADP+): M1B72_19725.
  Ethanol <=> Acetaldehyde. Ethanol + NAD+ <=> Acetaldehyde + NADH + H+ (R00754, EC 1.1.1.1). Catalysed by alcohol dehydrogenase: M1B72_06475.
  Dolichyl phosphate D-mannose <=> GDP-mannose + Dolichyl phosphate. GDP-mannose + Dolichyl phosphate <=> GDP + Dolichyl phosphate D-mannose (R01009, EC 2.4.1.83). Catalysed by dolichol-phosphate mannosyltransferase: M1B72_06100.
  ADP-ribose <=> D-Ribose 5-phosphate. ADP-ribose + H2O <=> AMP + D-Ribose 5-phosphate (R01054, EC 3.6.1.13, 3.6.1.-). Catalysed by ADP-ribose diphosphatase: M1B72_02760.
  Butanoylphosphate <=> Butanoyl-CoA. Butanoyl-CoA + Orthophosphate <=> CoA + Butanoylphosphate (R01174, EC 2.3.1.19). Catalysed by phosphate butyryltransferase: M1B72_15875.
  O-Acetyl-L-homoserine <=> L-Homocysteine. O-Acetyl-L-homoserine + Hydrogen sulfide <=> L-Homocysteine + Acetate (R01287, EC 2.5.1.49). Catalysed by O-acetylhomoserine (thiol)-lyase: M1B72_11965, M1B72_16625, M1B72_17305.
  Acyl-[acyl-carrier protein] <=> trans-2,3-Dehydroacyl-[acyl-carrier protein]. Acyl-[acyl-carrier protein] + NADP+ <=> trans-2,3-Dehydroacyl-[acyl-carrier protein] + NADPH + H+ (R01404, EC 1.3.1.10). Catalysed by enoyl-[acyl-carrier protein] reductase I: M1B72_14260.
  Cob(I)alamin <=> Cobamide coenzyme. ATP + Cob(I)alamin <=> Triphosphate + Cobamide coenzyme (R01492, EC 2.5.1.17). Catalysed by cob(I)alamin adenosyltransferase: M1B72_05890, cobO.
  Deoxycytidine <=> dCMP. dCMP + H2O <=> Deoxycytidine + Orthophosphate (R01664, EC 3.1.3.5). Catalysed by 5'/3'-nucleotidase: surE.
  Butanoylphosphate <=> Butanoic acid. ATP + Butanoic acid <=> ADP + Butanoylphosphate (R01688, EC 2.7.2.7). Catalysed by butyrate kinase: buk (M1B72_15880).
  (R)-S-Lactoylglutathione <=> (R)-Lactate. (R)-S-Lactoylglutathione + H2O <=> Glutathione + (R)-Lactate (R01736, EC 3.1.2.6). Catalysed by hydroxyacylglutathione hydrolase: M1B72_08230.
  O-Acetyl-L-homoserine <=> L-Homoserine. Acetyl-CoA + L-Homoserine <=> CoA + O-Acetyl-L-homoserine (R01776, EC 2.3.1.31). Catalysed by homoserine O-acetyltransferase/O-succinyltransferase: M1B72_20095.
  O-Acetyl-L-homoserine <=> L-Homocysteine. O-Acetyl-L-homoserine + Thiosulfate + Thioredoxin + H+ <=> L-Homocysteine + Sulfite + Thioredoxin disulfide + Acetate (R02026). Catalysed by O-acetylhomoserine (thiol)-lyase: M1B72_11965, M1B72_16625, M1B72_17305.
  Nicotinamide-beta-riboside <=> Nicotinamide D-ribonucleotide. Nicotinamide D-ribonucleotide + H2O <=> Nicotinamide-beta-riboside + Orthophosphate (R02323, EC 3.1.3.5). Catalysed by 5'/3'-nucleotidase: surE.
  Nicotinamide D-ribonucleotide <=> NAD+. NAD+ + H2O <=> AMP + Nicotinamide D-ribonucleotide (R00103, EC 3.6.1.22, 3.6.1.9). Catalysed by NAD+ diphosphatase: nudC; nucleoside triphosphate diphosphatase: mazG.
  Nicotinamide D-ribonucleotide <=> NAD+. ATP + Nicotinamide D-ribonucleotide <=> Diphosphate + NAD+ (R00137, EC 2.7.7.18). Catalysed by nicotinate-nucleotide adenylyltransferase: nadD.
  Deoxyuridine <=> dUMP. dUMP + H2O <=> Deoxyuridine + Orthophosphate (R02102, EC 3.1.3.5). Catalysed by 5'/3'-nucleotidase: surE.
  beta-D-Fructose 6-phosphate <=> alpha-D-Glucose 6-phosphate. alpha-D-Glucose 6-phosphate <=> beta-D-Fructose 6-phosphate (R02740, EC 5.3.1.9). Catalysed by glucose-6-phosphate isomerase: M1B72_03565.
  3-Oxoacyl-[acyl-carrier protein] <=> (3R)-3-Hydroxyacyl-[acyl-carrier protein]. (3R)-3-Hydroxyacyl-[acyl-carrier protein] + NADP+ <=> 3-Oxoacyl-[acyl-carrier protein] + NADPH + H+ (R02767, EC 1.1.1.100). Catalysed by 3-oxoacyl-[acyl-carrier protein] reductase: fabG.
  (3R)-3-Hydroxyacyl-[acyl-carrier protein] <=> trans-2,3-Dehydroacyl-[acyl-carrier protein]. (3R)-3-Hydroxyacyl-[acyl-carrier protein] <=> trans-2,3-Dehydroacyl-[acyl-carrier protein] + H2O (R10208, EC 4.2.1.59). Catalysed by 3-hydroxyacyl-[acyl-carrier-protein] dehydratase: fabZ, M1B72_21865.
  UDP-N-acetylmuramoyl-L-alanine <=> UDP-N-acetylmuramoyl-L-alanyl-D-glutamate. ATP + UDP-N-acetylmuramoyl-L-alanine + D-Glutamate <=> ADP + Orthophosphate + UDP-N-acetylmuramoyl-L-alanyl-D-glutamate (R02783, EC 6.3.2.9). Catalysed by UDP-N-acetylmuramoylalanine--D-glutamate ligase: murD (M1B72_19290).
  UDP-N-acetylmuramoyl-L-alanyl-gamma-D-glutamyl-L-lysine <=> UDPMurNAc(oyl-L-Ala-D-gamma-Glu-L-Lys-D-Ala-D-Ala). ATP + UDP-N-acetylmuramoyl-L-alanyl-gamma-D-glutamyl-L-lysine + D-Alanyl-D-alanine <=> ADP + Orthophosphate + UDPMurNAc(oyl-L-Ala-D-gamma-Glu-L-Lys-D-Ala-D-Ala) (R04573, EC 6.3.2.10). Catalysed by UDP-N-acetylmuramoyl-tripeptide--D-alanyl-D-alanine ligase: M1B72_19300.
  UDPMurNAc(oyl-L-Ala-D-gamma-Glu-L-Lys-D-Ala-D-Ala) <=> MurAc(oyl-L-Ala-D-gamma-Glu-L-Lys-D-Ala-D-Ala)-diphospho-undecaprenol. UDPMurNAc(oyl-L-Ala-D-gamma-Glu-L-Lys-D-Ala-D-Ala) + di-trans,poly-cis-Undecaprenyl phosphate <=> UMP + MurAc(oyl-L-Ala-D-gamma-Glu-L-Lys-D-Ala-D-Ala)-diphospho-undecaprenol (R05629, EC 2.7.8.13). Catalysed by phospho-N-acetylmuramoyl-pentapeptide-transferase: mraY.
  MurAc(oyl-L-Ala-D-gamma-Glu-L-Lys-D-Ala-D-Ala)-diphospho-undecaprenol <=> Undecaprenyl-diphospho-N-acetylmuramoyl-(N-acetylglucosamine)-L-alanyl-gamma-D-glutamyl-L-lysyl-D-alanyl-D-alanine. MurAc(oyl-L-Ala-D-gamma-Glu-L-Lys-D-Ala-D-Ala)-diphospho-undecaprenol + UDP-N-acetyl-alpha-D-glucosamine <=> Undecaprenyl-diphospho-N-acetylmuramoyl-(N-acetylglucosamine)-L-alanyl-gamma-D-glutamyl-L-lysyl-D-alanyl-D-alanine + UDP (R05662, EC 2.4.1.227). Catalysed by UDP-N-acetylglucosamine--N-acetylmuramyl-(pentapeptide) pyrophosphoryl-undecaprenol N-acetylglucosamine transferase: murG.
  XTP <=> Xanthosine 5'-phosphate. XTP + H2O <=> Xanthosine 5'-phosphate + Diphosphate (R02720, EC 3.6.1.66). Catalysed by XTP/dITP diphosphohydrolase: M1B72_05615.
  Pantetheine <=> Pantetheine 4'-phosphate. ATP + Pantetheine <=> ADP + Pantetheine 4'-phosphate (R02971, EC 2.7.1.33). Catalysed by type III pantothenate kinase: M1B72_10085.
  UDP-N-acetylmuramoyl-L-alanine <=> UDP-N-acetylmuramate. ATP + UDP-N-acetylmuramate + L-Alanine <=> ADP + Orthophosphate + UDP-N-acetylmuramoyl-L-alanine (R03193, EC 6.3.2.8). Catalysed by UDP-N-acetylmuramate--alanine ligase: murC (M1B72_19275).
  2-Carboxy-2,5-dihydro-5-oxofuran-2-acetate <=> 2-Oxo-2,3-dihydrofuran-5-acetate. 2-Carboxy-2,5-dihydro-5-oxofuran-2-acetate <=> 2-Oxo-2,3-dihydrofuran-5-acetate + CO2 (R03470, EC 4.1.1.44). Catalysed by 4-carboxymuconolactone decarboxylase: M1B72_19745.
  2',3'-Cyclic AMP <=> 3'-AMP. 2',3'-Cyclic AMP + H2O <=> 3'-AMP (R03537, EC 3.1.4.16). Catalysed by 2',3'-cyclic-nucleotide 2'-phosphodiesterase: M1B72_04585.
  3'-AMP <=> Adenosine. 3'-AMP + H2O <=> Adenosine + Orthophosphate (R01562, EC 3.1.3.6). Catalysed by 5'/3'-nucleotidase: surE.
  2',3'-Cyclic UMP <=> 3'-UMP. 2',3'-Cyclic UMP + H2O <=> 3'-UMP (R03538, EC 3.1.4.16). Catalysed by 2',3'-cyclic-nucleotide 2'-phosphodiesterase: M1B72_04585.
  3'-UMP <=> Uridine. 3'-UMP + H2O <=> Uridine + Orthophosphate (R01877, EC 3.1.3.6). Catalysed by 5'/3'-nucleotidase: surE.
  Carbamate <=> Carbamoyl phosphate. ATP + Carbamate <=> ADP + Carbamoyl phosphate (R01395, EC 6.3.5.5). Catalysed by carbamoyl-phosphate synthase large subunit: carB; carbamoyl-phosphate synthase small subunit: carA.
  D-Allose 6-phosphate <=> D-Allulose 6-phosphate (R09030, EC 5.3.1.6). Catalysed by ribose 5-phosphate isomerase B: rpiB.
  Hydrogen selenide <=> Selenophosphoric acid. ATP + Hydrogen selenide + H2O <=> AMP + Selenophosphoric acid + Orthophosphate (R03595, EC 2.7.9.3). Catalysed by selenide, water dikinase: selD (M1B72_03275).
  Selenophosphoric acid <=> L-Selenocysteinyl-tRNA(Sec). L-Seryl-tRNA(Sec) + Selenophosphoric acid <=> L-Selenocysteinyl-tRNA(Sec) + Orthophosphate (R08219, EC 2.9.1.1). Catalysed by L-seryl-tRNA(Ser) seleniumtransferase: selA (M1B72_01625).
  Glutaminyl-tRNA <=> L-Glutamine. ATP + L-Glutamine + tRNA(Gln) <=> AMP + Diphosphate + Glutaminyl-tRNA (R03652, EC 6.1.1.18). Catalysed by glutaminyl-tRNA synthetase: M1B72_01610.
  Phylloquinone <=> Phylloquinol. Phylloquinone + NADH + H+ <=> Phylloquinol + NAD+ (R03816, EC 1.6.5.2). Catalysed by NAD(P)H dehydrogenase (quinone): M1B72_06885.
  Glutaminyl-tRNA <=> L-Glutamyl-tRNA(Gln). Glutaminyl-tRNA + L-Glutamate + Orthophosphate + ADP <=> L-Glutamyl-tRNA(Gln) + L-Glutamine + ATP + H2O (R03905, EC 6.3.5.7). Catalysed by aspartyl-tRNA(Asn)/glutamyl-tRNA(Gln) amidotransferase subunit A: gatA (M1B72_02370); aspartyl-tRNA(Asn)/glutamyl-tRNA(Gln) amidotransferase subunit B: gatB (M1B72_02365); aspartyl-tRNA(Asn)/glutamyl-tRNA(Gln) amidotransferase subunit C: gatC (M1B72_02375).
  2',3'-Cyclic CMP <=> 3'-CMP. 2',3'-Cyclic CMP + H2O <=> 3'-CMP (R03929, EC 3.1.4.16). Catalysed by 2',3'-cyclic-nucleotide 2'-phosphodiesterase: M1B72_04585.
  3'-CMP <=> Cytidine. 3'-CMP + H2O <=> Cytidine + Orthophosphate (R02370, EC 3.1.3.6). Catalysed by 5'/3'-nucleotidase: surE.
  2-Hydroxyglutarate <=> 2-Hydroxyglutaryl-CoA. Acetyl-CoA + 2-Hydroxyglutarate <=> Acetate + 2-Hydroxyglutaryl-CoA (R04000, EC 2.8.3.12). Catalysed by glutaconate CoA-transferase, subunit A: M1B72_06835; glutaconate CoA-transferase, subunit B: M1B72_06840.
  2-Methylbut-2-enoyl-CoA <=> (S)-2-Methylbutanoyl-CoA. (S)-2-Methylbutanoyl-CoA + Acceptor <=> 2-Methylbut-2-enoyl-CoA + Reduced acceptor (R03172, EC 1.3.8.1). Catalysed by butyryl-CoA dehydrogenase: M1B72_06810, M1B72_06830.
  L-Selenocystathionine <=> Selenohomocysteine. L-Selenocystathionine + H2O <=> Selenohomocysteine + Ammonia + Pyruvate (R04941, EC 4.4.1.13). Catalysed by cysteine-S-conjugate beta-lyase: M1B72_10605, M1B72_10610; cysteine-S-conjugate beta-lyase: M1B72_22055.
  Selenohomocysteine <=> L-Selenomethionine. Selenohomocysteine + 5-Methyltetrahydropteroyltri-L-glutamate <=> L-Selenomethionine + Tetrahydropteroyltri-L-glutamate (R09365, EC 2.1.1.13, 2.1.1.14). Catalysed by 5-methyltetrahydrofolate--homocysteine methyltransferase: M1B72_20565; 5-methyltetrahydropteroyltriglutamate--homocysteine methyltransferase: metE; methionine synthase / methylenetetrahydrofolate reductase (NADH): M1B72_18620.
  L-Selenomethionine <=> Selenomethionyl-tRNA(Met). ATP + L-Selenomethionine + tRNA(Met) <=> AMP + Diphosphate + Selenomethionyl-tRNA(Met) (R04773, EC 6.1.1.10). Catalysed by methionyl-tRNA synthetase: metG (M1B72_16215).
  2',3'-Cyclic GMP <=> Guanosine 3'-phosphate. 2',3'-Cyclic GMP + H2O <=> Guanosine 3'-phosphate (R05135, EC 3.1.4.16). Catalysed by 2',3'-cyclic-nucleotide 2'-phosphodiesterase: M1B72_04585.
  Guanosine 3'-phosphate <=> Guanosine. Guanosine 3'-phosphate + H2O <=> Guanosine + Orthophosphate (R02148, EC 3.1.3.6). Catalysed by 5'/3'-nucleotidase: surE.
  trans-3-Chloroallyl aldehyde <=> trans-3-Chloro-2-propene-1-ol. trans-3-Chloro-2-propene-1-ol + NAD+ <=> trans-3-Chloroallyl aldehyde + NADH + H+ (R05233, EC 1.1.1.1). Catalysed by alcohol dehydrogenase: M1B72_06475.
  cis-3-Chloroallyl aldehyde <=> cis-3-Chloro-2-propene-1-ol. cis-3-Chloro-2-propene-1-ol + NAD+ <=> cis-3-Chloroallyl aldehyde + NADH + H+ (R05234, EC 1.1.1.1). Catalysed by alcohol dehydrogenase: M1B72_06475.
  L-Allothreonine <=> Glycine. L-Allothreonine <=> Glycine + Acetaldehyde (R06171, EC 4.1.2.48). Catalysed by threonine aldolase: ltaE, M1B72_09480.
  (S)-2-Aminobutanoate <=> 2-Oxobutanoate. (S)-2-Aminobutanoate + 2-Oxoglutarate <=> 2-Oxobutanoate + L-Glutamate (R10991, EC 2.6.1.42). Catalysed by branched-chain amino acid aminotransferase: M1B72_18845.
  H. pylori KDO2-lipid IVA <=> Stearoyl-KDO2-lipid IVA. Octadecanoyl-[acyl-carrier protein] + H. pylori KDO2-lipid IVA <=> Stearoyl-KDO2-lipid IVA + Acyl-carrier protein (R12193, EC 2.3.1.-). Catalysed by Kdo2-lipid IVA lauroyltransferase/acyltransferase: M1B72_03905, M1B72_14415.
  Acyl-[acyl-carrier protein] <=> Acyl phosphate. Acyl-[acyl-carrier protein] + Orthophosphate <=> Acyl phosphate + Acyl-carrier protein (R12240, EC 2.3.1.274). Catalysed by phosphate acyltransferase: plsX (M1B72_15660).
  Acyl-[acyl-carrier protein] + Malonyl-[acyl-carrier protein] <=> 3-Oxoacyl-[acyl-carrier protein] + CO2 + Acyl-carrier protein (R02768, EC 2.3.1.179, 2.3.1.41). Catalysed by 3-oxoacyl-[acyl-carrier-protein] synthase I: M1B72_21810; 3-oxoacyl-[acyl-carrier-protein] synthase II: fabF, M1B72_21820, M1B72_21875, M1B72_21895.
  Magnesium protoporphyrin monomethyl ester + S-Adenosyl-L-methionine + H2O <=> 13(1)-Hydroxy-magnesium-protoporphyrin IX 13-monomethyl ester + 5'-Deoxyadenosine + L-Methionine (R06268, EC 1.21.98.3). Catalysed by anaerobic magnesium-protoporphyrin IX monomethyl ester cyclase: M1B72_03170, M1B72_03175, M1B72_03235.
  13(1)-Hydroxy-magnesium-protoporphyrin IX 13-monomethyl ester + S-Adenosyl-L-methionine <=> 13(1)-Oxo-magnesium-protoporphyrin IX 13-monomethyl ester + 5'-Deoxyadenosine + L-Methionine (R06269, EC 1.21.98.3). Catalysed by anaerobic magnesium-protoporphyrin IX monomethyl ester cyclase: M1B72_03170, M1B72_03175, M1B72_03235.
  13(1)-Oxo-magnesium-protoporphyrin IX 13-monomethyl ester + S-Adenosyl-L-methionine <=> Divinylprotochlorophyllide + 5'-Deoxyadenosine + L-Methionine (R06270, EC 1.21.98.3). Catalysed by anaerobic magnesium-protoporphyrin IX monomethyl ester cyclase: M1B72_03170, M1B72_03175, M1B72_03235.

Other genes on the map
  M1B72_05935: cbb3-type cytochrome c oxidase subunit I [K00404; EC 7.1.1.9]
  M1B72_21735: cbb3-type cytochrome c oxidase subunit I [K00404; EC 7.1.1.9]
  M1B72_05930: cbb3-type cytochrome c oxidase subunit II [K00405]
  M1B72_21740: cbb3-type cytochrome c oxidase subunit II [K00405]
  M1B72_04945: cytochrome bc complex cytochrome b subunit [K00412]
  atpB (M1B72_00815): F0F1 ATP synthase subunit A [K02108]
  M1B72_00640: hypothetical protein [K02109]
  M1B72_00645: ATP synthase F0 subunit B [K02109]
  atpE (M1B72_00810): ATP synthase F0 subunit C [K02110]
  atpA (M1B72_00655): F0F1 ATP synthase subunit alpha [K02111; EC 7.1.2.2, 7.2.2.1]
  atpD (M1B72_00665): F0F1 ATP synthase subunit beta [K02112; EC 7.1.2.2, 7.2.2.1]
  atpH (M1B72_00650): ATP synthase F1 subunit delta [K02113]
  M1B72_00670: F0F1 ATP synthase subunit epsilon [K02114]
  atpG (M1B72_00660): ATP synthase F1 subunit gamma [K02115]
  ctaD (M1B72_22160): cytochrome c oxidase subunit I [K02274; EC 7.1.1.9]
  coxB (M1B72_22145): cytochrome c oxidase subunit II [K02275; EC 7.1.1.9]
  M1B72_22155: cytochrome c oxidase subunit 3 family protein [K02276; EC 7.1.1.9]
  M1B72_22150: cytochrome C oxidase subunit IV family protein [K02277; EC 7.1.1.9]
  waaC (M1B72_03920): lipopolysaccharide heptosyltransferase I [K02841; EC 2.4.99.23]
  M1B72_19310: transpeptidase family protein [K03587; EC 3.4.16.4]
  M1B72_21190: PBP1A family penicillin-binding protein [K05366; EC 2.4.99.28, 3.4.16.4]
  mrdA (M1B72_12340): penicillin-binding protein 2 [K05515; EC 3.4.16.4]
  M1B72_17490: D-alanyl-D-alanine carboxypeptidase [K07258; EC 3.4.16.4]
  M1B72_07790: c-type cytochrome [K08906]
  M1B72_10820: c-type cytochrome [K08906]
  M1B72_19905: c-type cytochrome [K08906]
  M1B72_03030: PBP1A family penicillin-binding protein [K21464; EC 2.4.99.28, 3.4.16.4]
  M1B72_09340: hypothetical protein [K28013; EC 4.3.1.12]

Modules complete in this genome
  Lysine biosynthesis, DAP aminotransferase pathway, aspartate => lysine (M00527)
  Valine/isoleucine biosynthesis, pyruvate => valine / 2-oxobutanoate => isoleucine (M00019)
  Cysteine biosynthesis, serine => cysteine (M00021)
  Shikimate pathway, phosphoenolpyruvate + erythrose-4P => chorismate (M00022)
  Tryptophan biosynthesis, chorismate => tryptophan (M00023)
  Ornithine biosynthesis, glutamate => ornithine (M00028)
  Adenine ribonucleotide biosynthesis, IMP => ADP,ATP (M00049)
  Guanine ribonucleotide biosynthesis, IMP => GDP,GTP (M00050)
  Pyrimidine ribonucleotide biosynthesis, UMP => UDP/UTP,CDP/CTP (M00052)
  beta-Oxidation, acyl-CoA synthesis (M00086)
  CMP-KDO biosynthesis, ribulose-5P => CMP-KDO (M00063)
  NADH:quinone oxidoreductase, prokaryotes (M00144)
  Citrate cycle, first carbon oxidation, oxaloacetate => 2-oxoglutarate (M00010)
  Citrate cycle, second carbon oxidation, 2-oxoglutarate => oxaloacetate (M00011)
  Glycolysis, core module involving three-carbon compounds (M00002)
  Gluconeogenesis, oxaloacetate => fructose-6P (M00003)
  PRPP biosynthesis, ribose-5P => PRPP (M00005)
  Glycolysis (Embden-Meyerhof pathway), glucose => pyruvate (M00001)
  NAD biosynthesis, aspartate => quinolinate => NAD (M00115)
  Pentose phosphate pathway, non-oxidative phase, fructose-6P => ribose-5P (M00007)
  Citrate cycle (TCA cycle, Krebs cycle) (M00009)
  Proline biosynthesis, glutamate => proline (M00015)
  Coenzyme A biosynthesis, pantothenate => CoA (M00120)
  Cobalamin biosynthesis, cobyrinate a,c-diamide => cobalamin (M00122)
  Cytochrome c oxidase, prokaryotes (M00155)
  Glycine cleavage system (M00621)
  UDP-Gal biosynthesis, Gal => UDP-Gal (M00554)
  Isoleucine biosynthesis, threonine => 2-oxobutanoate => isoleucine (M00570)
  Pimeloyl-ACP biosynthesis, BioC-BioH pathway, malonyl-ACP => pimeloyl-ACP (M00572)
  F-type ATPase, prokaryotes and chloroplasts (M00157)
  Phosphate acetyltransferase-acetate kinase pathway, acetyl-CoA => acetate (M00579)
  Leucine biosynthesis, 2-oxoisovalerate => 2-oxoisocaproate (M00432)
  Fatty acid biosynthesis, initiation (M00082)
  Fatty acid biosynthesis, elongation (M00083)
  CAM (Crassulacean acid metabolism), dark (M00168)
  Pyruvate oxidation, pyruvate => acetyl-CoA (M00307)
  Phosphatidylethanolamine (PE) biosynthesis, PA => PS => PE (M00093)
  CAM (Crassulacean acid metabolism), light (M00169)
  Nitrogen fixation, nitrogen => ammonia (M00175)
  Arginine biosynthesis, ornithine => arginine (M00844)
  Siroheme biosynthesis, glutamyl-tRNA => siroheme (M00846)
  dTDP-L-Rha biosynthesis, Glc-1P => dTDP-L-Rha (M00793)
  Lipoic acid biosynthesis, plants and bacteria, octanoyl-ACP => dihydrolipoyl-E2/H (M00881)
  Proline degradation, proline => glutamate (M00970)
  UDP-GlcNAc biosynthesis, prokaryotes, Fru-6P => UDP-GlcNAc (M00909)
  Menaquinone biosynthesis, futalosine pathway (M00930)
  UDP-MurNAc biosynthesis, Fru-6P => UDP-MurNAc (M00995)
  GDP-L-Fuc biosynthesis, GDP-Man => GDP-L-Fuc (M01016)
  UDP-GlcA/GalA biosynthesis, UDP-Glc => UDP-GlcA => UDP-GalA (M00999)
  UDP-ManNAc3NAcA biosynthesis, UDP-GlcNAc => UDP-ManNAc3NAcA (M01035)
  UDP-ManNAcA biosynthesis, UDP-GlcNAc => UDP-ManNAcA (M01014)
  UDP-Galf biosynthesis, UDP-Glc => UDP-Galf (M01004)
  dTDP-D-Fuc4NAc biosynthesis, Glc-1P => dTDP-D-Fuc4NAc (M01025)
  GDP-Man biosynthesis, Fru-6P => GDP-Man (M01000)
